NL_bin_6_pep (JianfengLiu1/Biohydrogen_GEMs_iMeta): Amino Acid Metabolism
Organism: an organism or community that the file does not name
9 reactions and 2 genes.
The model file names no subsystems; reactions are grouped by the subsystem or pathway that their identifiers have in BiGG, VMH, KEGG or MetaCyc, so a group may be only a fragment of its pathway.

reaction | equation | compartment | EC | gene rule | PMID
AMPEP11: Aminopeptidase | Gly pro L C7H12N2O3 + H2O -> Glycine + H+ + L-Proline | cytosol | - | NL_bin_6_GM000891 | -
GLYLEUAP: Gly-Leu aminopeptidase | Gly-Leu + H2O <-> Glycine + L-Leucine + H+ | cytosol | - | NL_bin_6_GM000891 | -
GLYPHEAP: Gly-Phe aminopeptidase | Gly-Phe + H2O <-> Glycine + L-Phenylalanine + H+ | cytosol | - | NL_bin_6_GM000891 | -
GLYTYRAP: Gly-Try aminopeptidase | Gly-Tyr + H2O <-> Glycine + L-Tyrosine + H+ | cytosol | - | NL_bin_6_GM000891 | -
AMPEP13: Aminopeptidase | Ala L asp L + H2O <-> L-Alanine + L-Aspartate | cytosol | - | NL_bin_6_GM000891 | -
AMPEP15: Aminopeptidase | H2O + Proline-histidine-glutamine tripeptide -> L-Glutamate + L-Histidine + L-Proline | cytosol | - | NL_bin_6_GM000891 | -
AMPEP16: Aminopeptidase | H2O + Lysine-glutamine-glycine tripeptide -> L-Glutamate + Glycine + L-Lysine | cytosol | - | NL_bin_6_GM000891 | -
SHKK_1: Shikimate kinase | ATP + Shikimate -> ADP + Shikimate 5-phosphate + H+ | cytosol | - | - | -
THRS_2: Threonine synthase | H2O + O-Phospho-L-homoserine -> Phosphate + L-Threonine | cytosol | - | NL_bin_6_GM001062 | -

Genes: NL_bin_6_GM000891, NL_bin_6_GM001062